Lactobacillus ruminis S23 (Tjmoutinho/Lactobacillus): Amino sugar and nucleotide sugar metabolism
Organism: Ligilactobacillus ruminis S23
15 reactions and 18 genes.
The model file names no subsystems; reactions are grouped by the subsystem or pathway that their identifiers have in BiGG, VMH, KEGG or MetaCyc, so a group may be only a fragment of its pathway.

1. CDP-3,6-dideoxy-D-glucose 2-epimerase (rxn02975_c), EC 5.1.3.10
   CDPparatose ⇌ CDPtyvelose  (cytosol)
   Genes: 1402207_._4_._peg_._850

2. N-Acetyl-D-glucosamine-6-phosphate amidohydrolase (rxn01484_c), EC 3.5.1.25
   H2O + N-Acetyl-D-glucosamine 6-phosphate ⇌ Acetate + D-Glucosamine phosphate  (cytosol)
   Genes: 1402207_._4_._peg_._1183

3. D-glucosamine-6-phosphate aminohydrolase (ketol isomerizing) (rxn00552_c), EC 3.5.99.6
   H2O + D-Glucosamine phosphate → NH3 + D-fructose-6-phosphate  (cytosol)
   Genes: 1402207_._4_._peg_._1761

4. D-Glucosamine 1-phosphate 1,6-phosphomutase (rxn01485_c), EC 5.4.2.10
   D-Glucosamine1-phosphate ⇌ D-Glucosamine phosphate  (cytosol)
   Genes: 1402207_._4_._peg_._1566 or 1402207_._4_._peg_._610

5. UTP:alpha-D-xylose-1-phosphate uridylyltransferase (rxn01074_c), EC 2.7.7.11
   UTP + alpha-D-Xylose 1-phosphate ⇌ PPi + H+ + UDP-xylose  (cytosol)
   Genes: 1402207_._4_._peg_._2054 or 1402207_._4_._peg_._217 or 1402207_._4_._peg_._985

6. UDP-N-acetylmuramate:NADP+ oxidoreductase (rxn02285_c), EC 1.1.1.158, 1.3.1.98
   NADP + UDP-MurNAc ⇌ NADPH + H+ + UDP-N-acetylglucosamine enolpyruvate  (cytosol)
   Genes: 1402207_._4_._peg_._445

7. Phosphoenolpyruvate:UDP-N-acetyl-D-glucosamine 1-carboxyvinyl-transferase (rxn00461_c), EC 2.5.1.7
   UDP-N-acetylglucosamine + Phosphoenolpyruvate ⇌ Phosphate + UDP-N-acetylglucosamine enolpyruvate  (cytosol)
   Genes: 1402207_._4_._peg_._182 or 1402207_._4_._peg_._2083

8. Acetyl-CoA:D-glucosamine-1-phosphate N-acetyltransferase (rxn03638_c), EC 2.3.1.157
   Acetyl-CoA + D-Glucosamine1-phosphate → CoA + H+ + N-Acetyl-D-glucosamine1-phosphate  (cytosol)
   Genes: 1402207_._4_._peg_._667 and 1402207_._4_._peg_._667

9. UTP:N-acetyl-alpha-D-glucosamine-1-phosphate uridylyltransferase (rxn00293_c), EC 2.7.7.23
   UTP + N-Acetyl-D-glucosamine1-phosphate ⇌ PPi + UDP-N-acetylglucosamine  (cytosol)
   Genes: (1402207_._4_._peg_._667 and 1402207_._4_._peg_._667) or 1402207_._4_._peg_._1999

10. UDP-N-acetyl-D-glucosamine 2-epimerase (rxn00292_c), EC 3.2.1.183, 5.1.3.14
   H2O + UDP-N-acetylglucosamine → UDP + N-Acetyl-D-mannosamine  (cytosol)
   Genes: 1402207_._4_._peg_._850

11. ATP:N-acyl-D-mannosamine 6-phosphotransferase (rxn01951_c), EC 2.7.1.60
   ATP + N-Acetyl-D-mannosamine ⇌ ADP + H+ + N-Acetylmannosamine 6-phosphate  (cytosol)
   Genes: 1402207_._4_._peg_._1286

12. UDP-N-acetyl-D-glucosamine 4-epimerase (rxn00295_c), EC 5.1.3.2, 5.1.3.7
   UDP-N-acetylglucosamine ⇌ UDP-N-acetyl-D-galactosamine  (cytosol)
   Genes: 1402207_._4_._peg_._1546 or 1402207_._4_._peg_._1775

13. UDP-N-acetyl-D-glucosamine 2-epimerase (rxn00297_c), EC 5.1.3.14
   UDP-N-acetylglucosamine ⇌ UDP-N-acetyl-D-mannosamine  (cytosol)
   Genes: 1402207_._4_._peg_._850

14. ATP:D-galacturonate 1-phosphotransferase (rxn01455_c), EC 2.7.1.44
   ATP + D-Galacturonate ⇌ ADP + H+ + D-Galacturonate 1-phosphate  (cytosol)
   Genes: 1402207_._4_._peg_._884

15. UDP-N-acetyl-D-glucosaminuronate 4-epimerase (rxn14342_c), EC 5.1.3.-
   UDP-N-acetyl-D-glucosaminouronate ⇌ UDP-N-acetyl-D-galactosaminuronic acid  (cytosol)
   Genes: 1402207_._4_._peg_._1879

Genes: 1402207_._4_._peg_._850, 1402207_._4_._peg_._1546, 1402207_._4_._peg_._1775, 1402207_._4_._peg_._1183, 1402207_._4_._peg_._2054, 1402207_._4_._peg_._217, 1402207_._4_._peg_._985, 1402207_._4_._peg_._1286, 1402207_._4_._peg_._1761, 1402207_._4_._peg_._445, 1402207_._4_._peg_._182, 1402207_._4_._peg_._2083, 1402207_._4_._peg_._667, 1402207_._4_._peg_._884, 1402207_._4_._peg_._1566, 1402207_._4_._peg_._610, 1402207_._4_._peg_._1879, 1402207_._4_._peg_._1999